Organism: Bos taurus
Category: Metabolite Pathway / Metabolic
Propagated by homology from SMP0031707

## Steps
1. NADH + Dihydroxyacetone phosphate + Hydrogen Ion => NAD + Glycerol 3-phosphate; enzyme: Glycerol-3-phosphate dehydrogenase [NAD(+)], cytoplasmic (GPD1)
2. Decanoyl-CoA + Glycerol 3-phosphate => Coenzyme A + LPA(10:0/0:0); enzyme: Dihydroxyacetone phosphate acyltransferase (GNPAT)
3. Transport: LPA(10:0/0:0) [Mitochondrial Outer Membrane] => LPA(10:0/0:0) [Endoplasmic Reticulum Membrane]
4. LPA(10:0/0:0) + Decanoyl-CoA => Coenzyme A + PA(10:0/10:0); enzyme: 1-acyl-sn-glycerol-3-phosphate acyltransferase alpha (AGPAT1)
5. Water + PA(10:0/10:0) => DG(10:0/10:0/0:0) + Phosphate; enzyme: Lipin 1 (LPIN1)
6. DG(10:0/10:0/0:0) + Isotridecanoyl-CoA => Coenzyme A + TG(10:0/10:0/i-13:0); enzyme: Diacylglycerol O-acyltransferase 1 (DGAT1)

## Linked pathways
Glycolysis via Dihydroxyacetone phosphate

## Proteins
Glycerol-3-phosphate dehydrogenase [NAD(+)], cytoplasmic (GPD1, Q5EA88); Dihydroxyacetone phosphate acyltransferase (GNPAT, A4IF87); Lipin 1 (LPIN1, E1BPE8); Diacylglycerol O-acyltransferase 1 (DGAT1, Q8MK44); 1-acyl-sn-glycerol-3-phosphate acyltransferase alpha (AGPAT1, Q95JH2)

## Metabolites
Coenzyme A; DG(10:0/10:0/0:0); Decanoyl-CoA; Dihydroxyacetone phosphate; Glycerol 3-phosphate; Hydrogen Ion; Isotridecanoyl-CoA; LPA(10:0/0:0); NAD; NADH; PA(10:0/10:0); Phosphate; TG(10:0/10:0/i-13:0); Water

## Summary
A triglyceride (TG, triacylglycerol, TAG, or triacylglyceride) is an ester derived from glycerol and three fatty acids. Triglycerides are the main constituents of body fat in humans and other animals, as well as vegetable fat. They are also present in the blood to enable the bidirectional transference of adipose fat and blood glucose from the liver, and are a major component of human skin oils (Wikipedia). De novo biosynthesis of triglycerides is also known as the phosphatidic acid pathway, and it is mainly associated with the liver and adipose tissue. All membrane-localized enzymes are coloured dark green in the image. First, dihydroxyacetone phosphate (or glycerone phosphate) from glycolysis is used by the cytosolic enzyme glycerol-3-phosphate dehydrogenase [NAD(+)] to synthesize sn-glycerol 3-phosphate. Second, the mitochondrial outer membrane enzyme glycerol-3-phosphate acyltransferase esterifies an acyl-group to the sn-1 position of sn-glycerol 3-phosphate to form 1-acyl-sn-glycerol 3-phosphate (lysophosphatidic acid or LPA). The next three steps are localized to the endoplasmic reticulum membrane. The enzyme 1-acyl-sn-glycerol-3-phosphate acyltransferase converts LPA into phosphatidic acid (1,2-diacyl-sn-glycerol 3-phosphate) by esterifying an acyl-group to the sn-2 position of the glycerol backbone. Next, magnesium-dependent phosphatidate phosphatase catalyzes the conversion of phosphatidic acid into diacylglycerol. Last, the enzyme diacylglycerol O-acyltransferase synthesizes triacylglycerol from diacylglycerol and a fatty acyl-CoA.

## References
PMID 8944226, PMID 16305752, PMID 11860120, PMID 19393038, PMID 11827942, PMID 12077321

Pathway: De Novo Triacylglycerol Biosynthesis TG(10:0/10:0/i-13:0) (SMP0108547, PW109589)